AGORA2 Staphylococcus epidermidis NIHLM001: Drug metabolism
Organism: Staphylococcus epidermidis NIHLM001
4 reactions and 3 genes.

reaction | equation | compartment | EC | gene rule | PMID
5-aminosalicylic acid acetylation | 5-Aminosalicylic Acid (Mesalamine) [extracellular space] + Acetyl-CoA [cytosol] => N-Acetyl-5-Aminosalicylic Acid [extracellular space] + CoA [cytosol] | several | - | 979219.3.1258_49.peg | -
Glycerone Phosphate Phosphohydrolase (Fostamatinib) | O2 [extracellular space] + R788 (Fostamatinib) [extracellular space] => CO2 [extracellular space] + H+ [cytosol] + phosphate [cytosol] + R406 [extracellular space] | several | - | 979219.3.614.peg | -
Cytidine Deaminase (Gemcitabine) | Gemcitabine + H2O + H+ => 2,2-Difluorodeoxyuridine + Ammonium | cytosol | - | 979219.3.430.peg | -
5-aminosalicylic acid acetylation | Acetyl-CoA [cytosol] + Isoniazid [extracellular space] <=> N-Acetylisoniazid [extracellular space] + CoA [cytosol] | several | - | 979219.3.1258_49.peg | -

Genes: 979219.3.1258_49.peg, 979219.3.614.peg, 979219.3.430.peg